A KEGG organism pathway
Organism: Streptomyces koyangensis (Prokaryotes > Bacteria > Actinomycetota > Streptomyces) (part 6 of 9)
Projected from a reference pathway through KEGG orthologs, so not all of it need apply to this organism.

[Further reactions]
* Acetate <=> Acetyl-CoA. ATP + Acetate + CoA <=> AMP + Diphosphate + Acetyl-CoA (R00235, EC 6.2.1.1). Catalysed by acetyl-CoA synthetase: D0C37_04525, acs (D0C37_17880).
* 5,10-Methylenetetrahydrofolate <=> 5-Methyltetrahydrofolate. 5-Methyltetrahydrofolate + NAD+ <=> 5,10-Methylenetetrahydrofolate + NADH + H+ (R07168, EC 1.5.1.54). Catalysed by methylenetetrahydrofolate reductase (NADH): metF (D0C37_25760).
* 2-Oxo-3-hydroxy-4-phosphobutanoate <=> O-Phospho-4-hydroxy-L-threonine. O-Phospho-4-hydroxy-L-threonine + 2-Oxoglutarate <=> 2-Oxo-3-hydroxy-4-phosphobutanoate + L-Glutamate (R05085, EC 2.6.1.52). Catalysed by phosphoserine aminotransferase: serC.
* Pyridoxine phosphate <=> Pyridoxal phosphate. Pyridoxine phosphate + Oxygen <=> Hydrogen peroxide + Pyridoxal phosphate (R00278, EC 1.4.3.5). Catalysed by pyridoxamine 5'-phosphate oxidase: D0C37_12940, pdxH (D0C37_13080).
* L-4-Hydroxyphenylglycine + L-Arginine + L-Serine <=> Nocardicin G. 5 ATP + 3 L-4-Hydroxyphenylglycine + L-Arginine + L-Serine + H2O <=> 5 AMP + 5 Diphosphate + Nocardicin G + L-4-Hydroxyphenylglycyl-L-arginine (R10880). Catalysed by MbtH protein: D0C37_02200, D0C37_06305, D0C37_13670, D0C37_15675.
* Thiamin monophosphate <=> Thiamine. Thiamin monophosphate + H2O <=> Thiamine + Orthophosphate (R02135, EC 3.1.3.100). Catalysed by ribosome biogenesis GTPase / thiamine phosphate phosphatase: rsgA (D0C37_02935), rsgA (D0C37_04660), rsgA (D0C37_09680).
* 2-trans,6-trans-Farnesal <=> Farnesoic acid. 2-trans,6-trans-Farnesal + NAD+ + H2O <=> Farnesoic acid + NADH + H+ (R08146, EC 1.2.1.3). Catalysed by aldehyde dehydrogenase (NAD+): D0C37_18780, D0C37_21655.
* (S)-Malate <=> Glyoxylate. (S)-Malate + CoA <=> Acetyl-CoA + H2O + Glyoxylate (R00472, EC 2.3.3.9). Catalysed by malate synthase: D0C37_04380.
* Maleic acid <=> Fumarate (R01087, EC 5.2.1.1). Catalysed by maleate isomerase: D0C37_10390.
* L-Threonine <=> 2-Oxobutanoate. L-Threonine <=> 2-Oxobutanoate + Ammonia (R00996, EC 4.3.1.19). Catalysed by threonine dehydratase: D0C37_01580, D0C37_14985, D0C37_21825.
* (Gal)1 (GlcNAc)2 (S)1 <=> (Gal)1 (GlcNAc)1 (S)1. G13074 + H2O <=> G01391 + N-Acetyl-D-glucosamine (R07809, EC 3.2.1.52). Catalysed by hexosaminidase: D0C37_10920, D0C37_21360.
* (Gal)1 (GlcNAc)2 (S)2 <=> (Gal)1 (GlcNAc)1 (S)1. G13073 + H2O <=> G01391 + N-Acetyl-D-glucosamine 6-sulfate (R07810, EC 3.2.1.52). Catalysed by hexosaminidase: D0C37_10920, D0C37_21360.
* L-Cystathionine <=> L-Cysteine. L-Cystathionine + H2O <=> L-Cysteine + Ammonia + 2-Oxobutanoate (R01001, EC 4.4.1.1). Catalysed by cystathionine gamma-lyase: D0C37_16645.
* N-Acetyl-D-mannosamine 6-phosphate <=> N-Acetylneuraminate 9-phosphate. N-Acetylneuraminate 9-phosphate + Orthophosphate <=> N-Acetyl-D-mannosamine 6-phosphate + Phosphoenolpyruvate + H2O (R04435, EC 2.5.1.56). Catalysed by N-acetylneuraminate synthase: D0C37_21440.
* Very-long-chain acyl-CoA <=> Very-long-chain alpha-carboxyacyl-CoA. ATP + Very-long-chain acyl-CoA + HCO3- <=> ADP + Orthophosphate + Very-long-chain alpha-carboxyacyl-CoA (R13256, EC 6.4.1.-). Catalysed by acetyl-CoA/propionyl-CoA/long-chain acyl-CoA carboxylase, biotin carboxylase, biotin carboxyl carrier protein: D0C37_21705; propionyl-CoA/long-chain acyl-CoA carboxylase carboxyl transferase subunit: D0C37_21740; acyl-CoA carboxylase epsilon subunit: D0C37_21735.
* (2R)-3-Sulfolactate <=> 3-Sulfopyruvate. (2R)-3-Sulfolactate + NAD+ <=> 3-Sulfopyruvate + NADH + H+ (R07136, EC 1.1.1.37). Catalysed by malate dehydrogenase: D0C37_21060.
* D-Mannonate <=> 2-Dehydro-3-deoxy-D-gluconate. D-Mannonate <=> 2-Dehydro-3-deoxy-D-gluconate + H2O (R05606, EC 4.2.1.8). Catalysed by mannonate dehydratase: D0C37_30795.
* D-glycero-beta-D-manno-Heptose 1-phosphate <=> ADP-D-glycero-beta-D-manno-heptose. ATP + D-glycero-beta-D-manno-Heptose 1-phosphate <=> Diphosphate + ADP-D-glycero-beta-D-manno-heptose (R05644, EC 2.7.7.70). Catalysed by D-glycero-beta-D-manno-heptose 1-phosphate adenylyltransferase: D0C37_30000.
* Propanoyl-CoA <=> Propenoyl-CoA. Propanoyl-CoA + Oxygen <=> Propenoyl-CoA + Hydrogen peroxide (R12356, EC 1.3.3.6). Catalysed by acyl-CoA oxidase: D0C37_13490, D0C37_30895.
* 3-Oxopropanoate <=> Acetyl-CoA. 3-Oxopropanoate + CoA + NAD+ <=> Acetyl-CoA + CO2 + NADH + H+ (R00705, EC 1.2.1.18, 1.2.1.27). Catalysed by malonate-semialdehyde dehydrogenase (acetylating) / methylmalonate-semialdehyde dehydrogenase: mmsA (D0C37_22825).
* 3-Oxopropanoate <=> Acetyl-CoA. 3-Oxopropanoate + CoA + NADP+ <=> Acetyl-CoA + CO2 + NADPH + H+ (R00706, EC 1.2.1.18). Catalysed by malonate-semialdehyde dehydrogenase (acetylating) / methylmalonate-semialdehyde dehydrogenase: mmsA.
* O-Phospho-L-homoserine <=> L-Threonine. O-Phospho-L-homoserine + H2O <=> L-Threonine + Orthophosphate (R01466, EC 4.2.3.1). Catalysed by threonine synthase: D0C37_09035, D0C37_13820.
* (S)-DNPA <=> 6-Deoxydihydrokalafungin (R06695). Catalysed by enoyl reductase: D0C37_12035.
* Ascorbate <=> L-Ascorbate 6-phosphate. Protein N(pi)-phospho-L-histidine + Ascorbate <=> Protein histidine + L-Ascorbate 6-phosphate (R07671, EC 2.7.1.194). Catalysed by ascorbate PTS system EIIA or EIIAB component: D0C37_03095; ascorbate PTS system EIIC component: D0C37_03090.
* L-Ribulose 5-phosphate <=> D-Xylulose 5-phosphate (R05850, EC 5.1.3.4). Catalysed by L-ribulose-5-phosphate 4-epimerase: araD (D0C37_14840).
* (GalNAc)2 (GlcA)1 (S)1 <=> DWA-2. G13043 + H2O <=> DWA-2 + N-Acetylgalactosamine (R07824, EC 3.2.1.35). Catalysed by hyaluronoglucosaminidase: D0C37_12165, D0C37_23100.
* Acetoacetate <=> (R)-3-Hydroxybutanoate. (R)-3-Hydroxybutanoate + NAD+ <=> Acetoacetate + NADH + H+ (R01361, EC 1.1.1.30). Catalysed by 3-hydroxybutyrate dehydrogenase: D0C37_01450.
* L-Serine <=> Pyruvate. L-Serine <=> Pyruvate + Ammonia (R00220, EC 4.3.1.17, 4.3.1.19). Catalysed by L-serine dehydratase: D0C37_08345; threonine dehydratase: D0C37_01580, D0C37_14985, D0C37_21825.
* 3-Aminopropanal <=> beta-Alanine. 3-Aminopropanal + NAD+ + H2O <=> beta-Alanine + NADH + H+ (R00904, EC 1.2.1.3). Catalysed by aldehyde dehydrogenase (NAD+): D0C37_18780, D0C37_21655.
* 8-Amino-7-(carboxyamino)nonanoate <=> Dethiobiotin. 8-Amino-7-(carboxyamino)nonanoate + ATP <=> Dethiobiotin + ADP + Orthophosphate (R12934, EC 6.3.3.3). Catalysed by dethiobiotin synthetase: bioD.
* UDP-N-acetyl-alpha-D-glucosamine <=> UDP-N-acetyl-2-amino-2-deoxy-D-glucuronate. UDP-N-acetyl-alpha-D-glucosamine + 2 NAD+ + H2O <=> UDP-N-acetyl-2-amino-2-deoxy-D-glucuronate + 2 NADH + 2 H+ (R00421, EC 1.1.1.136). Catalysed by UDP-N-acetyl-D-glucosamine dehydrogenase: D0C37_02810, D0C37_20700.
* Decaprenol phosphate + UDP-N-acetyl-D-glucosamine <=> GlcNAc-pyrophosphoryldecaprenol. UDP-N-acetyl-D-glucosamine + Decaprenol phosphate <=> UMP + GlcNAc-pyrophosphoryldecaprenol (R12075, EC 2.7.8.35). Catalysed by UDP-GlcNAc:undecaprenyl-phosphate/decaprenyl-phosphate GlcNAc-1-phosphate transferase: D0C37_02800, D0C37_08990.
* 1D-myo-Inositol 3-phosphate <=> myo-Inositol. 1D-myo-Inositol 3-phosphate + H2O <=> myo-Inositol + Orthophosphate (R01187, EC 3.1.3.25). Catalysed by myo-inositol-1(or 4)-monophosphatase: D0C37_06580.
* D-arabino-Hex-3-ulose 6-phosphate <=> D-Fructose 6-phosphate (R05339, EC 5.3.1.27). Catalysed by 6-phospho-3-hexuloisomerase: D0C37_01170.
* Guanidinoacetate <=> Creatine. S-Adenosyl-L-methionine + Guanidinoacetate <=> S-Adenosyl-L-homocysteine + Creatine (R01883, EC 2.1.1.2). Catalysed by guanidinoacetate N-methyltransferase: D0C37_30560.
* 2-Oxo-2,3-dihydrofuran-5-acetate <=> 3-Oxoadipate. 2-Oxo-2,3-dihydrofuran-5-acetate + H2O <=> 3-Oxoadipate (R02991, EC 3.1.1.24). Catalysed by 3-oxoadipate enol-lactonase: D0C37_00655; 3-oxoadipate enol-lactonase / 4-carboxymuconolactone decarboxylase: D0C37_04070.
* 1-Acyl-sn-glycerol 3-phosphate <=> Phosphatidate. Phosphatidate + CoA <=> 1-Acyl-sn-glycerol 3-phosphate + Acyl-CoA (R02241, EC 2.3.1.51). Catalysed by 1-acyl-sn-glycerol-3-phosphate acyltransferase: D0C37_08100, D0C37_25670, D0C37_27335, D0C37_28440, D0C37_29940.
* 2-Hydroxy-5-methyl-1-naphthoate <=> 2,7-Dihydroxy-5-methyl-1-naphthoate. 2-Hydroxy-5-methyl-1-naphthoate + 2 Reduced ferredoxin + 2 H+ + Oxygen <=> 2,7-Dihydroxy-5-methyl-1-naphthoate + 2 Oxidized ferredoxin + H2O (R10796, EC 1.14.15.31). Catalysed by 2-hydroxy-5-methyl-1-naphthoate 7-hydroxylase: D0C37_00925, D0C37_05465, D0C37_13220, D0C37_13385.
* 2,5-Dioxopentanoate <=> 2-Oxoglutarate. 2,5-Dioxopentanoate + NADP+ + H2O <=> 2-Oxoglutarate + NADPH + H+ (R00264, EC 1.2.1.3). Catalysed by aldehyde dehydrogenase (NAD+): D0C37_18780, D0C37_21655.
* delta-Carotene <=> alpha-Carotene (R06962, EC 5.5.1.19). Catalysed by lycopene beta-cyclase: D0C37_30670.
* Prephenate <=> 3-(4-Hydroxyphenyl)pyruvate. Prephenate + NAD+ <=> 3-(4-Hydroxyphenyl)pyruvate + CO2 + NADH + H+ (R01728, EC 1.3.1.12). Catalysed by prephenate dehydrogenase: D0C37_27325, D0C37_28245.
* L-Arogenate <=> L-Phenylalanine. L-Arogenate <=> L-Phenylalanine + H2O + CO2 (R00691, EC 4.2.1.51). Catalysed by prephenate dehydratase: D0C37_16780.
* N-Acetyl-D-mannosamine <=> N-Acetylneuraminate. N-Acetylneuraminate + Orthophosphate <=> N-Acetyl-D-mannosamine + Phosphoenolpyruvate + H2O (R01804, EC 2.5.1.56). Catalysed by N-acetylneuraminate synthase: D0C37_21440.
* L-Glutamate 5-semialdehyde <=> L-Glutamate. L-Glutamate 5-semialdehyde + NADP+ + H2O <=> L-Glutamate + NADPH + H+ (R13148, EC 1.2.1.88). Catalysed by 1-pyrroline-5-carboxylate dehydrogenase: pruA (D0C37_08110).
* O-Acetyl-L-serine + Hydrogen sulfide <=> L-Cysteine. O-Acetyl-L-serine + Hydrogen sulfide <=> L-Cysteine + Acetate (R00897, EC 2.5.1.47). Catalysed by cysteine synthase: D0C37_01515.
* Sphingosine 1-phosphate <=> Ethanolamine phosphate. Sphingosine 1-phosphate <=> Ethanolamine phosphate + Hexadecenal (R06516, EC 4.1.2.27). Catalysed by sphinganine-1-phosphate aldolase: D0C37_23270.
* Betaine aldehyde <=> Betaine. Betaine aldehyde + NAD+ + H2O <=> Betaine + NADH + 2 H+ (R02565, EC 1.2.1.8). Catalysed by betaine-aldehyde dehydrogenase: D0C37_07460, D0C37_07495, D0C37_21070.
* Betaine aldehyde <=> Betaine. Betaine aldehyde + NADP+ + H2O <=> Betaine + NADPH + 2 H+ (R02566, EC 1.2.1.8). Catalysed by betaine-aldehyde dehydrogenase: D0C37_07460, D0C37_07495, D0C37_21070.
* Hexadecanoic acid <=> Palmitoyl-CoA. ATP + Hexadecanoic acid + CoA <=> AMP + Palmitoyl-CoA + Diphosphate (R01280, EC 6.2.1.3). Catalysed by long-chain-fatty-acid---CoA ligase: D0C37_03245, D0C37_03545, D0C37_19570, D0C37_23610, D0C37_25595, D0C37_27645.
* Ubiquinone + NADH + H+ => Ubiquinol + NAD+. Ubiquinone + NADH + H+ + 4 H+ <=> Ubiquinol + NAD+ + 4 H+ (R11945, EC 7.1.1.2). Catalysed by NADH-quinone oxidoreductase subunit E: nuoE (D0C37_19825); NADH-quinone oxidoreductase subunit F: nuoF (D0C37_19830); NADH-quinone oxidoreductase subunit G: D0C37_19835; NADH-quinone oxidoreductase subunit H: D0C37_00865, nuoH (D0C37_19840), D0C37_20025; NADH-quinone oxidoreductase subunit I: nuoI (D0C37_19845), D0C37_20030; NADH-quinone oxidoreductase subunit J: D0C37_00860, D0C37_19850, D0C37_20035; NADH-quinone oxidoreductase subunit K: D0C37_19855, nuoK (D0C37_20040); NADH-quinone oxidoreductase subunit L: D0C37_00850, D0C37_19860, D0C37_20045; NADH-quinone oxidoreductase subunit M: D0C37_00845, D0C37_19865, D0C37_20050; NADH-quinone oxidoreductase subunit N: D0C37_00840, nuoN (D0C37_19870), D0C37_20055; NAD(P)H-quinone oxidoreductase subunit 4L: nuoK (D0C37_00855).
* D-Ribose 5-phosphate <=> 5-Phospho-alpha-D-ribose 1-diphosphate. ATP + D-Ribose 5-phosphate <=> AMP + 5-Phospho-alpha-D-ribose 1-diphosphate (R01049, EC 2.7.6.1). Catalysed by ribose-phosphate pyrophosphokinase: D0C37_12030.
* D-Ribose 5-phosphate + D-Glyceraldehyde 3-phosphate + L-Glutamine <=> Pyridoxal phosphate. D-Ribose 5-phosphate + D-Glyceraldehyde 3-phosphate + L-Glutamine <=> Pyridoxal phosphate + L-Glutamate + 3 H2O + Orthophosphate (R10089, EC 4.3.3.6). Catalysed by pyridoxal 5'-phosphate synthase pdxS subunit: pdxS (D0C37_28695); pyridoxal 5'-phosphate synthase pdxT subunit: pdxT (D0C37_28700).
* 2-Oxoadipate <=> Glutaryl-CoA. 2-Oxoadipate + CoA + NAD+ <=> Glutaryl-CoA + CO2 + NADH + H+ (R01933, EC 1.2.1.-). Catalysed by dihydrolipoyl dehydrogenase: lpdA.
* Cadaverine <=> N-Hydroxycadaverine. Cadaverine + FADH2 + Oxygen <=> N-Hydroxycadaverine + FAD + H2O (R13598, EC 1.14.13.-). Catalysed by putrescine/cadaverine/1,3-diaminopropane N-hydroxylase: D0C37_22570, D0C37_26215.
* Malonyl-[acyl-carrier protein] + Hexadecanoyl-[acp] <=> 3-Oxostearoyl-[acp]. Hexadecanoyl-[acp] + Malonyl-[acyl-carrier protein] <=> 3-Oxostearoyl-[acp] + Acyl-carrier protein + CO2 (R07762, EC 2.3.1.179). Catalysed by 3-oxoacyl-[acyl-carrier-protein] synthase II: D0C37_00105, D0C37_24340.
* 3-Oxostearoyl-[acp] <=> (3R)-3-Hydroxyoctadecanoyl-[acyl-carrier protein]. 3-Oxostearoyl-[acp] + NADPH + H+ <=> (3R)-3-Hydroxyoctadecanoyl-[acyl-carrier protein] + NADP+ (R07763, EC 1.1.1.100). Catalysed by 3-oxoacyl-[acyl-carrier protein] reductase: D0C37_05985, D0C37_19560, D0C37_24035, D0C37_26960, fabG, D0C37_29520, D0C37_29735.
* Octanoic acid <=> [Lipoyl-carrier protein E2]-N6-octanoyl-L-lysine. ATP + Octanoic acid + Lipoyl-carrier protein E2 <=> [Lipoyl-carrier protein E2]-N6-octanoyl-L-lysine + AMP + Diphosphate (R12429, EC 6.3.1.20). Catalysed by lipoate---protein ligase: D0C37_03945.
* Retinol <=> Retinal. Retinol + NAD+ <=> Retinal + NADH + H+ (R02124, EC 1.1.1.1). Catalysed by S-(hydroxymethyl)glutathione dehydrogenase / alcohol dehydrogenase: D0C37_27575; alcohol dehydrogenase, propanol-preferring: D0C37_15945, adhP (D0C37_30045), D0C37_30730.
* CoA <=> Acyl-carrier protein. CoA + Apo-[acyl-carrier protein] <=> Adenosine 3',5'-bisphosphate + Acyl-carrier protein (R01625, EC 2.7.8.7). Catalysed by holo-[acyl-carrier protein] synthase: D0C37_20510, D0C37_24045; enterobactin synthetase component D / holo-[acyl-carrier protein] synthase: D0C37_30785.
* Hexadecanoyl-[acp] <=> Hexadecenoyl-[acyl-carrier protein]. Hexadecanoyl-[acp] + 2 Reduced ferredoxin + Oxygen + 2 H+ <=> Hexadecenoyl-[acyl-carrier protein] + 2 Oxidized ferredoxin + 2 H2O (R08161, EC 1.14.19.2). Catalysed by acyl-[acyl-carrier protein] desaturase: D0C37_03120.
* Acetoacetyl-CoA <=> Acetoacetate. Succinyl-CoA + Acetoacetate <=> Succinate + Acetoacetyl-CoA (R00410, EC 2.8.3.5). Catalysed by 3-oxoacid CoA-transferase subunit A: D0C37_00580; 3-oxoacid CoA-transferase subunit B: D0C37_00585.
* Acetoacetyl-CoA <=> Acetoacetate. ATP + Acetoacetate + CoA <=> AMP + Diphosphate + Acetoacetyl-CoA (R01357, EC 6.2.1.16). Catalysed by acetoacetyl-CoA synthetase: D0C37_29285.
* Acetoacetyl-CoA <=> (S)-3-Hydroxybutanoyl-CoA. (S)-3-Hydroxybutanoyl-CoA + NADP+ <=> Acetoacetyl-CoA + NADPH + H+ (R01976, EC 1.1.1.157). Catalysed by 3-hydroxybutyryl-CoA dehydrogenase: D0C37_02500, D0C37_03810, D0C37_08905, D0C37_12635, D0C37_28265.
* (S)-3-Hydroxybutanoyl-CoA <=> (R)-3-Hydroxybutanoyl-CoA (R03276, EC 5.1.2.3). Catalysed by 3-hydroxyacyl-CoA dehydrogenase / enoyl-CoA hydratase / 3-hydroxybutyryl-CoA epimerase: D0C37_03040.
* Butanoyl-CoA <=> Crotonoyl-CoA. Butanoyl-CoA + NADP+ <=> Crotonoyl-CoA + NADPH + H+ (R09738, EC 1.3.1.86). Catalysed by crotonyl-CoA reductase: ccrA (D0C37_03820).
* 3-Oxopropanoate <=> beta-Alanine. beta-Alanine + 2-Oxoglutarate <=> 3-Oxopropanoate + L-Glutamate (R00908, EC 2.6.1.19, 2.6.1.55). Catalysed by 4-aminobutyrate aminotransferase / (S)-3-amino-2-methylpropionate transaminase / 5-aminovalerate transaminase: gabT; taurine---2-oxoglutarate transaminase: D0C37_17625.
* Propanoyl-CoA <=> Propanoyl phosphate. Propanoyl-CoA + Orthophosphate <=> Propanoyl phosphate + CoA (R00921, EC 2.3.1.8). Catalysed by phosphate acetyltransferase: D0C37_08610.
* Methylmalonate <=> (R)-Methylmalonyl-CoA. Methylmalonate + CoA + ATP <=> (R)-Methylmalonyl-CoA + AMP + Diphosphate (R03383, EC 6.2.1.-). Catalysed by malonyl-CoA/methylmalonyl-CoA synthetase: D0C37_18125.
* Propanoyl-CoA <=> 2-Methylacetoacetyl-CoA. Propanoyl-CoA + Acetyl-CoA <=> CoA + 2-Methylacetoacetyl-CoA (R00927, EC 2.3.1.16). Catalysed by acetyl-CoA acyltransferase: D0C37_05190.
* Propanoyl-CoA <=> Enzyme N6-(S-propyldihydrolipoyl)lysine. Propanoyl-CoA + Enzyme N6-(dihydrolipoyl)lysine <=> CoA + Enzyme N6-(S-propyldihydrolipoyl)lysine (R10998, EC 2.3.1.168). Catalysed by 2-oxoisovalerate dehydrogenase E2 component (dihydrolipoyl transacylase): D0C37_16130, D0C37_16195.
* 2,5-Dichloro-4-oxohex-2-enedioate <=> 2,5-Dichloro-carboxymethylenebut-2-en-4-olide. 2,5-Dichloro-carboxymethylenebut-2-en-4-olide + H2O <=> 2,5-Dichloro-4-oxohex-2-enedioate (R06835, EC 3.1.1.45). Catalysed by carboxymethylenebutenolidase: D0C37_14260.
* L-Glutamate <=> L-Glutamine. L-Glutamine + H2O <=> L-Glutamate + Ammonia (R00256, EC 3.5.1.2, 6.3.5.5). Catalysed by glutaminase: D0C37_20950; carbamoyl-phosphate synthase large subunit: D0C37_28885; carbamoyl-phosphate synthase small subunit: D0C37_28880; phosphoribosylformylglycinamidine synthase subunit PurQ / glutaminase: purQ.
* L-Glutamate <=> D-Glutamate (R00260, EC 5.1.1.3). Catalysed by glutamate racemase: D0C37_01475.
* 2-Oxoglutarate <=> L-Glutamate. 2 L-Glutamate + NADP+ <=> L-Glutamine + 2-Oxoglutarate + NADPH + H+ (R00114, EC 1.4.1.13). Catalysed by glutamate synthase (NADPH) large chain: D0C37_26155; glutamate synthase (NADPH) small chain: D0C37_26160.
* L-Glutamate <=> (S)-1-Pyrroline-5-carboxylate. (S)-1-Pyrroline-5-carboxylate + NAD+ + 2 H2O <=> L-Glutamate + NADH + H+ (R00707, EC 1.2.1.88). Catalysed by 1-pyrroline-5-carboxylate dehydrogenase: pruA.
* 2-Oxoglutarate <=> L-Glutamate. L-Glutamate + NAD+ + H2O <=> 2-Oxoglutarate + Ammonia + NADH + H+ (R00243, EC 1.4.1.2). Catalysed by glutamate dehydrogenase: D0C37_11150.
* Glycine + 2-Oxoglutarate <=> Glyoxylate + L-Glutamate. Glycine + H2O + Oxygen <=> Glyoxylate + Ammonia + Hydrogen peroxide (R00366, EC 1.4.3.3). Catalysed by D-amino-acid oxidase: D0C37_03010.
* Glyoxylate <=> 2-Hydroxy-3-oxopropanoate. 2 Glyoxylate <=> 2-Hydroxy-3-oxopropanoate + CO2 (R00013, EC 4.1.1.47). Catalysed by tartronate-semialdehyde synthase: gcl (D0C37_04510).
* (4R)-4-Hydroxy-2-oxoglutarate <=> L-erythro-4-Hydroxyglutamate. L-erythro-4-Hydroxyglutamate + 2-Oxoglutarate <=> (4R)-4-Hydroxy-2-oxoglutarate + L-Glutamate (R05052, EC 2.6.1.1). Catalysed by aspartate aminotransferase: D0C37_20135.
* L-erythro-4-Hydroxyglutamate <=> L-1-Pyrroline-3-hydroxy-5-carboxylate. L-1-Pyrroline-3-hydroxy-5-carboxylate + NAD+ + 2 H2O <=> L-erythro-4-Hydroxyglutamate + NADH + H+ (R04444, EC 1.2.1.88). Catalysed by 1-pyrroline-5-carboxylate dehydrogenase: pruA.
* L-erythro-4-Hydroxyglutamate <=> L-1-Pyrroline-3-hydroxy-5-carboxylate. L-1-Pyrroline-3-hydroxy-5-carboxylate + NADP+ + 2 H2O <=> L-erythro-4-Hydroxyglutamate + NADPH + H+ (R04445, EC 1.2.1.88). Catalysed by 1-pyrroline-5-carboxylate dehydrogenase: pruA.
* L-erythro-4-Hydroxyglutamate <=> L-4-Hydroxyglutamate semialdehyde. L-erythro-4-Hydroxyglutamate + NADH + H+ <=> L-4-Hydroxyglutamate semialdehyde + NAD+ + H2O (R05051, EC 1.2.1.88). Catalysed by 1-pyrroline-5-carboxylate dehydrogenase: pruA.
* Glyoxylate <=> Glycolate. Glycolate + Acceptor <=> Glyoxylate + Reduced acceptor (R00476, EC 1.1.99.14). Catalysed by glycolate dehydrogenase FAD-linked subunit: D0C37_00705, D0C37_10760.
* Hydroxypyruvate <=> 2-Hydroxy-3-oxopropanoate (R01394, EC 5.3.1.22). Catalysed by hydroxypyruvate isomerase: D0C37_04490.
* Glycine <=> L-Threonine. L-Threonine <=> Glycine + Acetaldehyde (R00751, EC 4.1.2.48). Catalysed by threonine aldolase: D0C37_01640.
* alpha-Aminopropiononitrile <=> Alanine. alpha-Aminopropiononitrile + 2 H2O <=> Alanine + Ammonia (R03542, EC 3.5.5.1). Catalysed by nitrilase: D0C37_08405.
* gamma-Amino-gamma-cyanobutanoate <=> Glutamate. gamma-Amino-gamma-cyanobutanoate + 2 H2O <=> Glutamate + Ammonia (R01887, EC 3.5.5.1). Catalysed by nitrilase: D0C37_08405.
* Acetate <=> Acetyl adenylate. ATP + Acetate <=> Diphosphate + Acetyl adenylate (R00316, EC 6.2.1.1). Catalysed by acetyl-CoA synthetase: D0C37_04525, acs.
* Acetyl adenylate <=> Acetyl-CoA. Acetyl adenylate + CoA <=> AMP + Acetyl-CoA (R00236, EC 6.2.1.1). Catalysed by acetyl-CoA synthetase: D0C37_04525, acs.
* Acetaldehyde <=> Acetate. Acetaldehyde + NAD+ + H2O <=> Acetate + NADH + H+ (R00710, EC 1.2.1.3). Catalysed by aldehyde dehydrogenase (NAD+): D0C37_18780, D0C37_21655.
* Acetyl phosphate <=> Acetate. Acetyl phosphate + H2O <=> Acetate + Orthophosphate (R00317, EC 3.6.1.7). Catalysed by acylphosphatase: D0C37_07730.
* Pyruvate <=> (R)-Lactate. (R)-Lactate + Acceptor <=> Pyruvate + Reduced acceptor (R00297, EC 1.1.99.6). Catalysed by D-lactate dehydrogenase: D0C37_02270.
* Pyruvate <=> (R)-Lactate. (R)-Lactate + NAD+ <=> Pyruvate + NADH + H+ (R00704, EC 1.1.1.28). Catalysed by D-lactate dehydrogenase: D0C37_25685.
* Pyruvate <=> L-Cysteine. L-Cysteine + H2O <=> Hydrogen sulfide + Pyruvate + Ammonia (R00782, EC 4.4.1.1, 4.4.1.13). Catalysed by cystathionine gamma-lyase: D0C37_16645; cysteine-S-conjugate beta-lyase: D0C37_15450.
* L-Cystine <=> Thiocysteine. L-Cystine + H2O <=> Pyruvate + Ammonia + Thiocysteine (R02408, EC 4.4.1.1, 4.4.1.13). Catalysed by cystathionine gamma-lyase: D0C37_16645; cysteine-S-conjugate beta-lyase: D0C37_15450.
* L-Cysteate <=> 3-Sulfopyruvate. L-Cysteate + 2-Oxoglutarate <=> 3-Sulfopyruvate + L-Glutamate (R02433, EC 2.6.1.1). Catalysed by aspartate aminotransferase: D0C37_20135.
* D-Alanine <=> D-Alanyl-D-alanine. ATP + 2 D-Alanine <=> ADP + Orthophosphate + D-Alanyl-D-alanine (R01150, EC 6.3.2.4). Catalysed by D-alanine-D-alanine ligase: D0C37_07810.
* Pyruvate <=> Mercaptopyruvate. Mercaptopyruvate + Thioredoxin <=> Hydrogen sulfide + Pyruvate + Thioredoxin disulfide (R03105, EC 2.8.1.2). Catalysed by thiosulfate/3-mercaptopyruvate sulfurtransferase: D0C37_06610, D0C37_14745.
* Pyruvate <=> Acetate. Pyruvate + Ubiquinone + H2O <=> Acetate + Ubiquinol + CO2 (R03145, EC 1.2.5.1). Catalysed by pyruvate dehydrogenase (quinone): D0C37_04635.
* 3-Sulfinylpyruvate <=> 3-Sulfino-L-alanine. 3-Sulfino-L-alanine + 2-Oxoglutarate <=> 3-Sulfinylpyruvate + L-Glutamate (R02619, EC 2.6.1.1). Catalysed by aspartate aminotransferase: D0C37_20135.
* L-Cysteine + [Enzyme]-cysteine <=> [Enzyme]-S-sulfanylcysteine. [Enzyme]-cysteine + L-Cysteine <=> [Enzyme]-S-sulfanylcysteine + L-Alanine (R07460, EC 2.8.1.7). Catalysed by cysteine desulfurase: D0C37_08270, D0C37_25465.
* 3-Sulfino-L-alanine <=> Hypotaurine. 3-Sulfino-L-alanine <=> Hypotaurine + CO2 (R02466, EC 4.1.1.15). Catalysed by glutamate decarboxylase: D0C37_24815.
* Taurine <=> L-Cysteate. L-Cysteate <=> Taurine + CO2 (R01682, EC 4.1.1.15). Catalysed by glutamate decarboxylase: D0C37_24815.
* Taurine <=> Sulfoacetaldehyde. Taurine + 2-Oxoglutarate <=> Sulfoacetaldehyde + L-Glutamate (R01684, EC 2.6.1.55). Catalysed by taurine---2-oxoglutarate transaminase: D0C37_17625.
* Mercaptopyruvate <=> L-Cysteine. L-Cysteine + 2-Oxoglutarate <=> Mercaptopyruvate + Glutamate (R00896, EC 2.6.1.1). Catalysed by aspartate aminotransferase: D0C37_20135.
* Phosphoenolpyruvate <=> Pyruvate. Nucleoside triphosphate + Pyruvate <=> NDP + Phosphoenolpyruvate (R02320, EC 2.7.1.40). Catalysed by pyruvate kinase: pyk.
* Phosphoenolpyruvate <=> Enolpyruvoyl-2-diphospho-5'-guanosine. Phosphoenolpyruvate + GTP <=> Enolpyruvoyl-2-diphospho-5'-guanosine + Diphosphate (R12646, EC 2.7.7.105). Catalysed by 2-phospho-L-lactate/phosphoenolpyruvate guanylyltransferase: cofC.
* Enolpyruvoyl-2-diphospho-5'-guanosine <=> Dehydro coenzyme F420-0. Enolpyruvoyl-2-diphospho-5'-guanosine + 7,8-Didemethyl-8-hydroxy-5-deazariboflavin <=> GMP + Dehydro coenzyme F420-0 (R12648, EC 2.7.8.28). Catalysed by LPPG:FO 2-phospho-L-lactate transferase: D0C37_11380.
* Dehydro coenzyme F420-0 <=> Coenzyme F420-0. Coenzyme F420-0 + FMN <=> Dehydro coenzyme F420-0 + Reduced FMN (R12720, EC 1.3.8.17). Catalysed by dehydro coenzyme F420 reductase / coenzyme F420-0:L-glutamate ligase / coenzyme F420-1:gamma-L-glutamate ligase: D0C37_11385.
* Oxaloacetate <=> L-Aspartate. L-Aspartate + H2O + Oxygen <=> Oxaloacetate + Ammonia + Hydrogen peroxide (R00357, EC 1.4.3.16). Catalysed by L-aspartate oxidase: D0C37_18955.
* 2-Oxoglutarate <=> Succinyl-CoA. 2-Oxoglutarate + CoA + NAD+ <=> Succinyl-CoA + CO2 + NADH + H+ (R08549, EC 1.2.1.105). Catalysed by dihydrolipoyl dehydrogenase: lpdA; multifunctional 2-oxoglutarate metabolism enzyme: D0C37_09340.
* D-Glutamate <=> D-Glutamine. D-Glutamine + H2O <=> D-Glutamate + Ammonia (R01579, EC 3.5.1.2). Catalysed by glutaminase: D0C37_20950; phosphoribosylformylglycinamidine synthase subunit PurQ / glutaminase: purQ.
* (3S)-Citramalyl-CoA <=> (S)-2-Methylmalate. Succinyl-CoA + (S)-2-Methylmalate <=> Succinate + (3S)-Citramalyl-CoA (R03154, EC 2.8.3.22). Catalysed by itaconate CoA-transferase: D0C37_02530.
* trans,trans-Farnesyl diphosphate <=> (1E,4S,5E,7R)-Germacra-1(10),5-dien-11-ol. trans,trans-Farnesyl diphosphate + H2O <=> (1E,4S,5E,7R)-Germacra-1(10),5-dien-11-ol + Diphosphate (R07647, EC 4.2.3.22). Catalysed by germacradienol/geosmin synthase: D0C37_08035.
* 2-Hydroxy-2,4-pentadienoate <=> 2-Hydroxy-6-oxonona-2,4-diene-1,9-dioate. 2-Hydroxy-2,4-pentadienoate + Succinate <=> 2-Hydroxy-6-oxonona-2,4-diene-1,9-dioate + H2O (R02603, EC 3.7.1.14). Catalysed by 2-hydroxy-6-oxonona-2,4-dienedioate hydrolase: D0C37_00615, D0C37_00630, D0C37_31240.
* 2-Methylpropanoyl-CoA <=> 2-Methylprop-2-enoyl-CoA. 2-Methylpropanoyl-CoA + Acceptor <=> 2-Methylprop-2-enoyl-CoA + Reduced acceptor (R02661, EC 1.3.8.5, 1.3.8.7). Catalysed by acyl-CoA dehydrogenase: D0C37_27655; short-chain 2-methylacyl-CoA dehydrogenase: D0C37_22665.
* 2-Methylprop-2-enoyl-CoA <=> (S)-3-Hydroxyisobutyryl-CoA. 2-Methylprop-2-enoyl-CoA + H2O <=> (S)-3-Hydroxyisobutyryl-CoA (R04224, EC 4.2.1.17). Catalysed by enoyl-CoA hydratase: D0C37_08455; 3-hydroxyacyl-CoA dehydrogenase / enoyl-CoA hydratase / 3-hydroxybutyryl-CoA epimerase: D0C37_03040.
* (S)-Methylmalonate semialdehyde <=> Propanoyl-CoA. (S)-Methylmalonate semialdehyde + CoA + NAD+ <=> Propanoyl-CoA + CO2 + NADH + H+ (R00935, EC 1.2.1.27). Catalysed by malonate-semialdehyde dehydrogenase (acetylating) / methylmalonate-semialdehyde dehydrogenase: mmsA.
* (S)-Methylmalonate semialdehyde <=> Methylmalonate. (S)-Methylmalonate semialdehyde + NAD+ + H2O <=> Methylmalonate + NADH + H+ (R03869, EC 1.2.1.3). Catalysed by aldehyde dehydrogenase (NAD+): D0C37_18780, D0C37_21655.
* (S)-Methylmalonate semialdehyde <=> L-3-Aminoisobutanoate. L-3-Aminoisobutanoate + 2-Oxoglutarate <=> (S)-Methylmalonate semialdehyde + L-Glutamate (R04188, EC 2.6.1.22). Catalysed by 4-aminobutyrate aminotransferase / (S)-3-amino-2-methylpropionate transaminase / 5-aminovalerate transaminase: gabT.
* 2-Methylpropanoyl-CoA <=> [Dihydrolipoyllysine-residue (2-methylpropanoyl)transferase] S-(2-methylpropanoyl)dihydrolipoyllysine. 2-Methylpropanoyl-CoA + Enzyme N6-(dihydrolipoyl)lysine <=> CoA + [Dihydrolipoyllysine-residue (2-methylpropanoyl)transferase] S-(2-methylpropanoyl)dihydrolipoyllysine (R02662, EC 2.3.1.168). Catalysed by 2-oxoisovalerate dehydrogenase E2 component (dihydrolipoyl transacylase): D0C37_16130, D0C37_16195.
* Phenylpyruvate <=> 2-Hydroxyphenylacetate. Phenylpyruvate + Oxygen <=> 2-Hydroxyphenylacetate + CO2 (R01372, EC 1.13.11.27). Catalysed by 4-hydroxyphenylpyruvate dioxygenase: hppD.
* 2-Phenylacetamide <=> Phenylacetic acid. 2-Phenylacetamide + H2O <=> Phenylacetic acid + Ammonia (R02540, EC 3.5.1.4). Catalysed by amidase: D0C37_29495.

Name of this pathway: Metabolic pathways - Streptomyces koyangensis
KEGG pathway sky01100
